Gut microbiome atlas model msp_0093: Lipopolysaccharide biosynthesis
Organism: [Clostridium] sp. CAG:62 (metagenomic species pangenome msp_0093)
7 reactions.
The model file names no subsystems; reactions are grouped by the subsystem or pathway that their identifiers have in BiGG, VMH, KEGG or MetaCyc, so a group may be only a fragment of its pathway.

- H2O + Phosphoenolpyruvate + D-Arabinose5-phosphate -> Phosphate + H+ + 3-Deoxy-D-manno-octulosonate8-phosphate in the cytosol. 2-Dehydro-3-deoxy-D-octonate-8-phosphate (EC 2.5.1.55, 4.1.2.16), no gene assigned.
- H2O + 3-Deoxy-D-manno-octulosonate8-phosphate -> Phosphate + H+ + KDO in the cytosol. 3-Deoxy-D-manno-octulosonate-8-phosphate 8-phosphohydrolase (EC 3.1.3.45), no gene assigned.
- CTP + KDO -> PPi + CMP-KDO in the cytosol. CTP:3-deoxy-D-manno-octulosonate cytidylyltransferase (EC 2.7.7.38), no gene assigned.
- CMP-KDO + Lipid IV(A) <-> CMP + KDO-lipid IV(A) in the cytosol. 3-deoxy-D-manno-octulosonic acid transferase (EC 2.-.-.-), no gene assigned.
- CMP-KDO + KDO-lipid IV(A) <-> CMP + kdo2-lipid iva in the cytosol. 3-deoxy-D-manno-octulosonic acid transferase (EC 2.-.-.-), no gene assigned.
- ATP + Lipid A disaccharide -> ADP + Lipid IV(A) in the cytosol. ATP:2,3,2',3'-tetrakis(3-hydroxytetradecanoyl)-D-glucosaminyl-beta- (EC 2.7.1.130), no gene assigned.
- UDP-N-acetylglucosamine + HMA -> UDP-3-O-(beta-hydroxymyristoyl)-N-acetylglucosamine + ACP in the cytosol. (R)-3-Hydroxytetradecanoly-[acyl-carrier-protein]:UDP-N-acetyl- (EC 2.3.1.129), no gene assigned.